Amino sugar and nucleotide sugar metabolism - Pseudomonas sp. CCOS 191
KEGG pathway psec00520
Organism: Pseudomonas sp. CCOS 191 (Prokaryotes > Bacteria > other Gammaproteobacteria > Pseudomonas)
The steps and any description are KEGG's general ones. This genome's genes are matched to them by orthology.
Class: Metabolism > Glycan biosynthesis and metabolism

## UDP-MurNAc biosynthesis, Fru-6P => UDP-MurNAc (module M00995, complete in this genome)
1) D-Fructose 6-phosphate => D-Glucosamine 6-phosphate. L-Glutamine + D-Fructose 6-phosphate <=> L-Glutamate + D-Glucosamine 6-phosphate (R00768, EC 2.6.1.16). Catalysed by glutamine---fructose-6-phosphate transaminase (isomerizing): CCOS191_1046, glmS (CCOS191_5283).
2) D-Glucosamine 6-phosphate <=> alpha-D-Glucosamine 1-phosphate. alpha-D-Glucosamine 1-phosphate <=> D-Glucosamine 6-phosphate (R02060, EC 5.4.2.10). Catalysed by phosphoglucosamine mutase: glmM (CCOS191_0687).
3) alpha-D-Glucosamine 1-phosphate => N-Acetyl-alpha-D-glucosamine 1-phosphate. Acetyl-CoA + alpha-D-Glucosamine 1-phosphate <=> CoA + N-Acetyl-alpha-D-glucosamine 1-phosphate (R05332, EC 2.3.1.157). Catalysed by bifunctional UDP-N-acetylglucosamine pyrophosphorylase / glucosamine-1-phosphate N-acetyltransferase: glmU (CCOS191_5285).
4) N-Acetyl-alpha-D-glucosamine 1-phosphate => UDP-N-acetyl-alpha-D-glucosamine. UTP + N-Acetyl-alpha-D-glucosamine 1-phosphate <=> Diphosphate + UDP-N-acetyl-alpha-D-glucosamine (R00416, EC 2.7.7.23). Catalysed by bifunctional UDP-N-acetylglucosamine pyrophosphorylase / glucosamine-1-phosphate N-acetyltransferase: glmU.
5) UDP-N-acetyl-alpha-D-glucosamine => UDP-N-acetyl-3-(1-carboxyvinyl)-D-glucosamine. Phosphoenolpyruvate + UDP-N-acetyl-alpha-D-glucosamine <=> UDP-N-acetyl-3-(1-carboxyvinyl)-D-glucosamine + Orthophosphate (R00660, EC 2.5.1.7). Catalysed by UDP-N-acetylglucosamine 1-carboxyvinyltransferase: murA (CCOS191_4323).
6) UDP-N-acetyl-3-(1-carboxyvinyl)-D-glucosamine => UDP-N-acetylmuramate. UDP-N-acetylmuramate + NAD+ <=> UDP-N-acetyl-3-(1-carboxyvinyl)-D-glucosamine + NADH + H+ (R03191, EC 1.3.1.98). Catalysed by UDP-N-acetylmuramate dehydrogenase: murB (CCOS191_3775). Alternatively: UDP-N-acetylmuramate + NADP+ <=> UDP-N-acetyl-3-(1-carboxyvinyl)-D-glucosamine + NADPH + H+ (R03192, EC 1.3.1.98). Catalysed by UDP-N-acetylmuramate dehydrogenase: murB.

## UDP-MurNAc biosynthesis, anhMurNAc => UDP-MurNAc (module M00996, complete in this genome)
1) 1,6-Anhydro-N-acetyl-beta-muramate => N-Acetylmuramic acid 6-phosphate. ATP + 1,6-Anhydro-N-acetyl-beta-muramate + H2O <=> ADP + N-Acetylmuramic acid 6-phosphate (R12755, EC 2.7.1.170). Catalysed by anhydro-N-acetylmuramic acid kinase: anmK (CCOS191_4888).
2) N-Acetylmuramic acid 6-phosphate => N-Acetylmuramate. N-Acetylmuramic acid 6-phosphate + H2O <=> N-Acetylmuramate + Orthophosphate (R11785, EC 3.1.3.105). Catalysed by N-acetyl-D-muramate 6-phosphate phosphatase: gph2 (CCOS191_3887).
3) N-Acetylmuramate => N-Acetylmuramic acid alpha-1-phosphate. N-Acetylmuramate + ATP <=> N-Acetylmuramic acid alpha-1-phosphate + ADP (R11024, EC 2.7.1.221). Catalysed by N-acetylmuramate 1-kinase: CCOS191_4917.
4) N-Acetylmuramic acid alpha-1-phosphate => UDP-N-acetylmuramate. N-Acetylmuramic acid alpha-1-phosphate + UTP <=> UDP-N-acetylmuramate + Diphosphate (R11025, EC 2.7.7.99). Catalysed by N-acetyl-alpha-D-muramate 1-phosphate uridylyltransferase: CCOS191_4916.

## UDP-Glc biosynthesis, Glc => UDP-Glc (module M00549, complete in this genome)
1) alpha-D-Glucose => alpha-D-Glucose 6-phosphate. ATP + alpha-D-Glucose <=> ADP + alpha-D-Glucose 6-phosphate (R01786, EC 2.7.1.2). Catalysed by glucokinase: glk (CCOS191_1016).
2) alpha-D-Glucose 6-phosphate <=> D-Glucose 1-phosphate. D-Glucose 1-phosphate <=> alpha-D-Glucose 6-phosphate (R00959, EC 5.4.2.2). Catalysed by phosphoglucomutase: celB (CCOS191_3001); phosphomannomutase / phosphoglucomutase: algC (CCOS191_5182).
3) D-Glucose 1-phosphate <=> UDP-glucose. UTP + D-Glucose 1-phosphate <=> Diphosphate + UDP-glucose (R00289, EC 2.7.7.9). Catalysed by UTP--glucose-1-phosphate uridylyltransferase: galU (CCOS191_2072).

## GDP-Man biosynthesis, Fru-6P => GDP-Man (module M01000, complete in this genome)
1) D-Fructose 6-phosphate <=> D-Mannose 6-phosphate. D-Mannose 6-phosphate <=> D-Fructose 6-phosphate (R00772, EC 5.3.1.8). Catalysed by mannose-1-phosphate guanylyltransferase / mannose-6-phosphate isomerase: algA (CCOS191_0901), manC (CCOS191_3602).
2) D-Mannose 6-phosphate <=> D-Mannose 1-phosphate (R01818, EC 5.4.2.8). Catalysed by phosphomannomutase / phosphoglucomutase: algC.
3) D-Mannose 1-phosphate <=> GDP-mannose. GTP + D-Mannose 1-phosphate <=> Diphosphate + GDP-mannose (R00885, EC 2.7.7.13). Catalysed by mannose-1-phosphate guanylyltransferase / mannose-6-phosphate isomerase: algA, manC.

## UDP-GlcA/GalA biosynthesis, UDP-Glc => UDP-GlcA => UDP-GalA (module M00999, complete in this genome)
1) UDP-glucose => UDP-glucuronate. UDP-glucose + H2O + 2 NAD+ <=> UDP-glucuronate + 2 NADH + 2 H+ (R00286, EC 1.1.1.22). Catalysed by UDPglucose 6-dehydrogenase: udg1 (CCOS191_0740), udg2 (CCOS191_2835).
2) UDP-glucuronate <=> UDP-D-galacturonate (R01385, EC 5.1.3.6). Catalysed by UDP-glucuronate 4-epimerase: CCOS191_0739, CCOS191_2836.

## Further reactions
- UDP-glucose <=> UDP-alpha-D-galactose (R00291, EC 5.1.3.2). Catalysed by UDP-glucose 4-epimerase: CCOS191_4823.
- UDP-N-acetyl-alpha-D-glucosamine <=> UDP-N-acetyl-D-mannosamine (R00420, EC 5.1.3.14). Catalysed by UDP-N-acetylglucosamine 2-epimerase (non-hydrolysing): wecB (CCOS191_2137).
- Chitin => N-Acetyl-D-glucosamine. Chitin + H2O <=> N-Acetyl-D-glucosamine + Chitin (R01206, EC 3.2.1.14). Catalysed by chitinase: CCOS191_3052.
- N-Acetyl-D-glucosamine 6-phosphate => D-Glucosamine 6-phosphate. N-Acetyl-D-glucosamine 6-phosphate + H2O <=> D-Glucosamine 6-phosphate + Acetate (R02059, EC 3.5.1.25). Catalysed by N-acetylglucosamine-6-phosphate deacetylase: CCOS191_1047.
- N-Acetyl-D-glucosamine => N-Acetyl-D-glucosamine 6-phosphate. Protein N(pi)-phospho-L-histidine + N-Acetyl-D-glucosamine <=> Protein histidine + N-Acetyl-D-glucosamine 6-phosphate (R05199, EC 2.7.1.193). Catalysed by N-acetylglucosamine PTS system EIICBA or EIICB component: CCOS191_1044.
- N-Acetyl-D-glucosamine => N-Acetyl-alpha-D-glucosamine 1-phosphate. N-Acetyl-D-glucosamine + ATP <=> N-Acetyl-alpha-D-glucosamine 1-phosphate + ADP (R08968, EC 2.7.1.162, 2.7.1.-). Catalysed by N-acetylmuramate 1-kinase: CCOS191_4917.
- Chitin => Chitobiose. Chitin + H2O <=> Chitobiose + Chitin (R02334, EC 3.2.1.14). Catalysed by chitinase: CCOS191_3052.
- Chitobiose => N-Acetyl-D-glucosamine. Chitobiose + H2O <=> 2 N-Acetyl-D-glucosamine (R00022, EC 3.2.1.52). Catalysed by beta-N-acetylhexosaminidase: nagZ (CCOS191_3582).
- alpha-D-Glucose 6-phosphate <=> beta-D-Fructose 6-phosphate (R02740, EC 5.3.1.9). Catalysed by glucose-6-phosphate isomerase: pgi2 (CCOS191_0705).
- alpha-D-Glucose 6-phosphate <=> D-Fructose 6-phosphate (R13199, EC 5.3.1.9). Catalysed by glucose-6-phosphate isomerase: pgi2.
- D-Glucose 1-phosphate <=> CDP-glucose. CTP + D-Glucose 1-phosphate <=> Diphosphate + CDP-glucose (R00956, EC 2.7.7.33). Catalysed by glucose-1-phosphate cytidylyltransferase: rfbF (CCOS191_1480).
- D-Glucose 1-phosphate => dTDP-glucose. dTTP + D-Glucose 1-phosphate <=> Diphosphate + dTDP-glucose (R02328, EC 2.7.7.24). Catalysed by glucose-1-phosphate thymidylyltransferase: rmlA2 (CCOS191_3863).
- GDP-mannose => GDP-D-mannuronate. GDP-mannose + H2O + 2 NAD+ <=> GDP-D-mannuronate + 2 NADH + 2 H+ (R00880, EC 1.1.1.132). Catalysed by GDP-mannose 6-dehydrogenase: algD1 (CCOS191_0912), algD2 (CCOS191_2029).
- D-Fructose => D-Fructose 6-phosphate. ATP + D-Fructose <=> ADP + D-Fructose 6-phosphate (R00760, EC 2.7.1.4). Catalysed by fructokinase: CCOS191_3170.

## Compounds on the reference map, across all species
UDP-glucose; D-Glucose; UDP-N-acetyl-alpha-D-glucosamine; UDP-alpha-D-galactose; D-Fructose 6-phosphate; D-Fructose; GDP-mannose; D-Glucose 1-phosphate; N-Acetyl-D-glucosamine; D-Mannose; UDP-glucuronate; D-Xylose; UDP-D-xylose; D-Glucuronate; UDP-N-acetyl-D-galactosamine; D-Arabinose; L-Arabinose; alpha-D-Glucose; D-Mannose 6-phosphate; GDP-L-fucose; D-Glucosamine; D-Galacturonate; D-Glucosamine 6-phosphate; N-Acetyl-D-glucosamine 6-phosphate; GDP-glucose; alpha-D-Galactose 1-phosphate; Chitin; ADP-glucose; CDP-glucose; UDP-D-galacturonate; D-Mannose 1-phosphate; N-Acetyl-D-mannosamine; alpha-D-Glucose 6-phosphate; Pectin; Chitosan; dTDP-glucose; UDP-L-arabinose; GDP-D-mannuronate; alpha-D-Galactose; L-Fucose; UDP-N-acetylmuramate; N-Acetyl-D-galactosamine; UDP-N-acetyl-D-mannosamine; UDP-apiose; Chitobiose; D-Galactosamine; GDP-L-galactose; 1,4-beta-D-Xylan; Arabinan; N-Acetylmuramate; L-Fucose 1-phosphate; UDP-alpha-D-galactofuranose; alpha-D-Xylose 1-phosphate; beta-L-Arabinose 1-phosphate; 1-Phospho-alpha-D-galacturonate; N-Acetyl-D-mannosamine 6-phosphate; N-Acetyl-alpha-D-glucosamine 1-phosphate; UDP-N-acetyl-3-(1-carboxyvinyl)-D-glucosamine; D-Glucuronate 1-phosphate; D-Glucosaminide; alpha-D-Glucosamine 1-phosphate; N-Acetyl-D-galactosamine 6-phosphate; D-Galactosamine 6-phosphate; UDP-6-sulfoquinovose; GDP-L-gulose; alpha-D-Arabinopyranose 1-phosphate; N-Acetylmuramic acid 6-phosphate; GDP-D-arabinopyranose; N-Acetyl-alpha-D-galactosamine 1-phosphate; UDP-L-arabinofuranose; 1,6-Anhydro-N-acetyl-beta-muramate; N-Acetylmuramic acid alpha-1-phosphate; alpha-D-Galactosamine 1-phosphate

## Modules complete in this genome
- UDP-Glc biosynthesis, Glc => UDP-Glc (M00549)
- UDP-GlcNAc biosynthesis, prokaryotes, Fru-6P => UDP-GlcNAc (M00909)
- UDP-MurNAc biosynthesis, Fru-6P => UDP-MurNAc (M00995)
- UDP-GlcA/GalA biosynthesis, UDP-Glc => UDP-GlcA => UDP-GalA (M00999)
- UDP-MurNAc biosynthesis, anhMurNAc => UDP-MurNAc (M00996)
- GDP-Man biosynthesis, Fru-6P => GDP-Man (M01000)

## Related pathways
- Glycolysis / Gluconeogenesis; Pentose and glucuronate interconversions; Fructose and mannose metabolism; Galactose metabolism; Ascorbate and aldarate metabolism; Starch and sucrose metabolism; Streptomycin biosynthesis; Polyketide sugar unit biosynthesis; Acarbose and validamycin biosynthesis; Lipopolysaccharide biosynthesis; Biosynthesis of various nucleotide sugars; Peptidoglycan biosynthesis
